Cardiolipin Biosynthesis CL(10:0/14:1(9Z)/16:1(11Z)/20:0) (PW004581)

Organism: Saccharomyces cerevisiae S288C
Source: YMDB

Proteins:
Probable 1-acyl-sn-glycerol-3-phosphate acyltransferase (SLC1, YDL052C, P33333); Glycerol-3-phosphate O-acyltransferase 1 (GPT1, YBL011W, P32784); Glycerol-3-phosphate O-acyltransferase 2 (GPT2, YKR067W, P36148); Lysophospholipid acyltransferase (ALE1, YOR175C, Q08548); CDP-diacylglycerol--glycerol-3-phosphate 3-phosphatidyltransferase (PGS1, YCL004W, P25578); Phosphatidate cytidylyltransferase (CDS1, YBR029C, P38221); Cardiolipin synthase (CRD1, YDL142C, Q07560); Lipase 5 (TGL5, YOR081C, Q12043); Lipase 4 (TGL4, YKR089C, P36165); Phosphatidylglycerophosphatase GEP4, mitochondrial (GEP4, YHR100C, P38812); Taz1p (N1NWI7); Cld1p (N1P9W4); Mitochondrial distribution and morphology protein 35 (MDM35, YKL053C-A, O60200); Mitochondrial distribution and morphology protein 10 (MDM10, YAL010C, P18409); Maintenance of mitochondrial morphology protein 1 (MMM1, YLL006W, P41800); Mitochondrial distribution and morphology protein 34 (MDM34, YGL219C, P53083); Phosphatidate cytidylyltransferase, mitochondrial (TAM41, YGR046W, P53230); Protein UPS1, mitochondrial (UPS1, YLR193C, Q05776); Lysophosphatidic acid:oleoyl-CoA acyltransferase 1 (LOA1, YPR139C, Q06508); Mitochondrial distribution and morphology protein 12 (MDM12, YOL009C, Q92328)

Metabolites:
Coenzyme A; Glycerol 3-phosphate; Pyrophosphate; LPA(16:0/0:0); Cytidine triphosphate; Palmityl-CoA; Dihydroxyacetone phosphate; Cytidine monophosphate; NADPH; NADP; hexadec-2-enoyl-CoA; palmitoyl-CoA; hydron; water; phosphate; PA(16:0/16:1(9Z)); CL(10:0/14:1(9Z)/16:1(11Z)/20:0); 1-MLCL(0:0/16:0/16:0/16:0); 2-MLCL(16:0/16:0/16:0/0:0); CDP-DG(10:0/14:1(9Z)); CDP-DG(16:1(11Z)/20:0); PA(10:0/14:1(9Z)); PGP(16:0/16:0); PG(16:0/16:0); Glycerone phosphate

Reactions of these enzymes among the pathway's metabolites:
1. PA(10:0/14:1(9Z)) + Hydrogen Ion + Cytidine triphosphate => Pyrophosphate + CDP-DG(10:0/14:1(9Z)); enzyme: Phosphatidate cytidylyltransferase (CDS1), Phosphatidate cytidylyltransferase, mitochondrial (TAM41)
2. CDP-DG(10:0/14:1(9Z)) + Glycerol 3-phosphate => PGP(16:0/16:0) + Hydrogen Ion + Cytidine monophosphate; enzyme: CDP-diacylglycerol--glycerol-3-phosphate 3-phosphatidyltransferase (PGS1)
3. PGP(16:0/16:0) + water => phosphate + PG(16:0/16:0); enzyme: Phosphatidylglycerophosphatase GEP4, mitochondrial (GEP4)
4. PG(16:0/16:0) + CDP-DG(16:1(11Z)/20:0) => Cytidine monophosphate + Hydrogen Ion + CL(10:0/14:1(9Z)/16:1(11Z)/20:0); enzyme: Cardiolipin synthase (CRD1)
5. CL(10:0/14:1(9Z)/16:1(11Z)/20:0) => 1-MLCL(0:0/16:0/16:0/16:0); enzyme: Cld1p (N1P9W4)
6. 2-MLCL(16:0/16:0/16:0/0:0) => CL(10:0/14:1(9Z)/16:1(11Z)/20:0); enzyme: Taz1p (N1NWI7)